One subsystem of Path2Models BMID000000140576, a genome-scale metabolic model of Salmonella typhimurium (strain ATCC 68169 / UK-1): 33 reactions and 15 genes.
The model assigns no subsystems; reactions are grouped by the KEGG pathway of their KEGG reaction, so a group may be only a fragment of its pathway. Arrows are two-way because the pipeline did not curate directions.

1. Palmitoyl-CoA:oxygen 2-oxidoreductase, EC 1.3.3.6, 1.3.8.7, 1.3.8.8, 1.3.8.9, 1.3.99.-, 1.3.99.13, 1.3.99.3
   H(+) + palmitoyl-CoA + FAD <-> H(+) + FADH2 + (E)-hexadec-2-enoyl-CoA  (intracellular)
   Genes: STMUK_0315

2. (S)-3-Hydroxyhexadecanoyl-CoA hydro-lyase, EC 4.2.1.17, 4.2.1.74
   H2O + (E)-hexadec-2-enoyl-CoA <-> (S)-3-hydroxypalmitoyl-CoA  (intracellular)
   Genes: STMUK_2418 or STMUK_3967

3. (S)-3-Hydroxyhexadecanoyl-CoA:NAD+ oxidoreductase, EC 1.1.1.211, 1.1.1.35
   H(+) + NADH(2-) + 3-oxopalmitoyl-CoA(4-) <-> NAD(+) + (S)-3-hydroxypalmitoyl-CoA  (intracellular)
   Genes: STMUK_2418 or STMUK_3967

4. (S)-3-Hydroxybutanoyl-CoA:NAD+ oxidoreductase, EC 1.1.1.157, 1.1.1.211, 1.1.1.35
   H(+) + NADH(2-) + acetoacetyl-CoA(4-) <-> (S)-3-hydroxybutanoyl-CoA(4-) + NAD(+)  (intracellular)
   Genes: STMUK_2418 or STMUK_3967

5. (S)-3-Hydroxybutanoyl-CoA hydro-lyase, EC 4.2.1.-, 4.2.1.116, 4.2.1.17, 4.2.1.55
   H2O + crotonoyl-CoA(4-) <-> (S)-3-hydroxybutanoyl-CoA(4-)  (intracellular)
   Genes: STMUK_2418 or STMUK_3967

6. (S)-3-Hydroxybutanoyl-CoA 3-epimerase, EC 5.1.2.3
   (R)-3-hydroxybutanoyl-CoA(4-) <-> (S)-3-hydroxybutanoyl-CoA(4-)  (intracellular)
   Genes: STMUK_2418 or STMUK_3967

7. (S)-hydroxyhexanoyl-CoA:NAD+ oxidoreductase, EC 1.1.1.211, 1.1.1.35
   H(+) + NADH(2-) + 3-oxohexanoyl-CoA <-> (S)-3-hydroxyhexanoyl-CoA + NAD(+)  (intracellular)
   Genes: STMUK_2418 or STMUK_3967

8. (S)-Hydroxyhexanoyl-CoA hydro-lyase, EC 4.2.1.-, 4.2.1.17, 4.2.1.74
   H2O + trans-hex-2-enoyl-CoA <-> (S)-3-hydroxyhexanoyl-CoA  (intracellular)
   Genes: STMUK_2418 or STMUK_3967

9. (S)-hydroxyoctanoyl-CoA:NAD+ oxidoreductase, EC 1.1.1.211, 1.1.1.35
   H(+) + NADH(2-) + 3-oxooctanoyl-CoA <-> (S)-3-hydroxyoctanoyl-CoA + NAD(+)  (intracellular)
   Genes: STMUK_2418 or STMUK_3967

10. (S)-Hydroxyoctanoyl-CoA hydro-lyase, EC 4.2.1.17, 4.2.1.74
   H2O + trans-oct-2-enoyl-CoA <-> (S)-3-hydroxyoctanoyl-CoA  (intracellular)
   Genes: STMUK_2418 or STMUK_3967

11. (S)-hydroxydecanoyl-CoA:NAD+ oxidoreductase, EC 1.1.1.211, 1.1.1.35
   H(+) + NADH(2-) + 3-oxodecanoyl-CoA <-> (S)-3-hydroxydecanoyl-CoA + NAD(+)  (intracellular)
   Genes: STMUK_2418 or STMUK_3967

12. (S)-Hydroxydecanoyl-CoA hydro-lyase, EC 4.2.1.17, 4.2.1.74
   H2O + trans-dec-2-enoyl-CoA <-> (S)-3-hydroxydecanoyl-CoA  (intracellular)
   Genes: STMUK_2418 or STMUK_3967

13. (S)-3-hydroxydodecanoyl-CoA:NAD+ oxidoreductase, EC 1.1.1.211, 1.1.1.35
   H(+) + NADH(2-) + 3-oxolauroyl-CoA <-> (S)-3-hydroxylauroyl-CoA + NAD(+)  (intracellular)
   Genes: STMUK_2418 or STMUK_3967

14. (S)-3-Hydroxydodecanoyl-CoA hydro-lyase, EC 4.2.1.17, 4.2.1.74
   H2O + trans-dodec-2-enoyl-CoA(4-) <-> (S)-3-hydroxylauroyl-CoA  (intracellular)
   Genes: STMUK_2418 or STMUK_3967

15. primary_alcohol:NAD+ oxidoreductase, EC 1.1.1.1, 1.1.1.71
   H(+) + NADH(2-) + aldehyde <-> NAD(+) + a primary alcohol  (intracellular)
   Genes: STMUK_1536 or STMUK_1596 or STMUK_1722 or MetaCyc_GH9O_1491_MONOMER or MetaCyc_GH9O_1728_MONOMER or MetaCyc_GH9O_2684_MONOMER

16. (S)-3-Hydroxytetradecanoyl-CoA:NAD+ oxidoreductase, EC 1.1.1.211, 1.1.1.35
   H(+) + NADH(2-) + 3-oxotetradecanoyl-CoA <-> (S)-3-hydroxytetradecanoyl-CoA + NAD(+)  (intracellular)
   Genes: STMUK_2418 or STMUK_3967

17. (S)-3-Hydroxytetradecanoyl-CoA hydro-lyase, EC 4.2.1.17, 4.2.1.74
   H2O + trans-tetradec-2-enoyl-CoA <-> (S)-3-hydroxytetradecanoyl-CoA  (intracellular)
   Genes: STMUK_2418 or STMUK_3967

18. Decanoyl-CoA:(acceptor) 2,3-oxidoreductase, EC 1.3.3.6, 1.3.8.7, 1.3.8.8, 1.3.99.-, 1.3.99.13, 1.3.99.3
   H(+) + FADH2 + trans-dec-2-enoyl-CoA <-> H(+) + decanoyl-CoA + FAD  (intracellular)
   Genes: STMUK_0315

19. Decanoyl-CoA:acetyl-CoA C-acyltransferase, EC 2.3.1.155, 2.3.1.16, 2.3.1.9
   CoA + 3-oxolauroyl-CoA <-> acetyl-CoA(4-) + decanoyl-CoA  (intracellular)
   Genes: STMUK_2419

20. butanoyl-CoA:acetyl-CoA C-butanoyltransferase, EC 2.3.1.155, 2.3.1.16, 2.3.1.9
   CoA + 3-oxohexanoyl-CoA <-> acetyl-CoA(4-) + butanoyl-CoA  (intracellular)
   Genes: STMUK_3007 or STMUK_2419

21. Hexanoyl-CoA:acetyl-CoA C-acyltransferase, EC 2.3.1.155, 2.3.1.16, 2.3.1.9
   CoA + 3-oxooctanoyl-CoA <-> acetyl-CoA(4-) + hexanoyl-CoA  (intracellular)
   Genes: STMUK_2419

22. Octanoyl-CoA:acetyl-CoA C-acyltransferase, EC 2.3.1.155, 2.3.1.16, 2.3.1.9
   CoA + 3-oxodecanoyl-CoA <-> acetyl-CoA(4-) + octanoyl-CoA(4-)  (intracellular)
   Genes: STMUK_2419

23. Lauroyl-CoA:acetyl-CoA C-acyltransferase, EC 2.3.1.155, 2.3.1.16, 2.3.1.9
   CoA + 3-oxotetradecanoyl-CoA <-> acetyl-CoA(4-) + lauroyl-CoA(4-)  (intracellular)
   Genes: STMUK_2419

24. myristoyl-CoA:acetylCoA C-myristoyltransferase, EC 2.3.1.155, 2.3.1.16, 2.3.1.9
   CoA + 3-oxopalmitoyl-CoA(4-) <-> acetyl-CoA(4-) + myristoyl-CoA(4-)  (intracellular)
   Genes: STMUK_2419

25. Acetyl-CoA:acetyl-CoA C-acetyltransferase, EC 2.3.1.16, 2.3.1.9
   CoA + acetoacetyl-CoA(4-) <-> 2 acetyl-CoA(4-)  (intracellular)
   Genes: STMUK_3007

26. Tetradecanoyl-CoA:(acceptor) 2,3-oxidoreductase, EC 1.3.3.6, 1.3.8.7, 1.3.8.8, 1.3.8.9, 1.3.99.-, 1.3.99.13, 1.3.99.3
   H(+) + myristoyl-CoA(4-) + FAD <-> H(+) + FADH2 + trans-tetradec-2-enoyl-CoA  (intracellular)
   Genes: STMUK_0315

27. Lauroyl-CoA:(acceptor) 2,3-oxidoreductase, EC 1.3.3.6, 1.3.8.7, 1.3.8.8, 1.3.99.-, 1.3.99.13, 1.3.99.3
   H(+) + lauroyl-CoA(4-) + FAD <-> H(+) + FADH2 + trans-dodec-2-enoyl-CoA(4-)  (intracellular)
   Genes: STMUK_0315

28. Octanoyl-CoA:oxygen 2-oxidoreductase, EC 1.3.3.6, 1.3.8.7, 1.3.8.8, 1.3.99.-, 1.3.99.13, 1.3.99.3
   H(+) + octanoyl-CoA(4-) + FAD <-> H(+) + FADH2 + trans-oct-2-enoyl-CoA  (intracellular)
   Genes: STMUK_0315

29. Hexanoyl-CoA:(acceptor) 2,3-oxidoreductase, EC 1.3.3.6, 1.3.8.1, 1.3.8.7, 1.3.8.8, 1.3.99.-, 1.3.99.13, 1.3.99.2, 1.3.99.3
   H(+) + FADH2 + trans-hex-2-enoyl-CoA <-> H(+) + hexanoyl-CoA + FAD  (intracellular)
   Genes: STMUK_0315

30. Butanoyl-CoA:oxygen 2-oxidoreductase, EC 1.3.3.6, 1.3.8.1, 1.3.8.7, 1.3.99.-, 1.3.99.2, 1.3.99.3
   H(+) + crotonoyl-CoA(4-) + FADH2 <-> H(+) + butanoyl-CoA + FAD  (intracellular)
   Genes: STMUK_0315

31. Long-chain-fatty-acid:[acyl-carrier-protein] ligase (AMP-forming), EC 6.2.1.20
   ATP + oleate + holo-[acyl-carrier protein] <-> diphosphate(3-) + AMP + acyl-[acyl-carrier protein]  (intracellular)
   Genes: STMUK_2998 or MetaCyc_GH9O_3736_MONOMER

32. Palmitate:CoA ligase (AMP-forming), EC 6.2.1.12, 6.2.1.3
   diphosphate(3-) + AMP + palmitoyl-CoA <-> palmitate + CoA + ATP  (intracellular)
   Genes: STMUK_1791 or MetaCyc_GH9O_1395_MONOMER

33. cis,cis-3,6-Dodecadienoyl-CoA delta3-cis-delta2-trans-isomerase, EC 5.3.3.8
   trans,cis-Lauro-2,6-dienoyl-CoA <-> cis,cis-3,6-Dodecadienoyl-CoA  (intracellular)
   Genes: STMUK_2418 or STMUK_3967

Subsystem: Fatty acid degradation